One subsystem of Path2Models BMID000000142225, a genome-scale metabolic model of Listeria monocytogenes serotype 4b str. LL195: 34 reactions and 13 genes.
The model assigns no subsystems; reactions are grouped by the KEGG pathway of their KEGG reaction, so a group may be only a fragment of its pathway. Arrows are two-way because the pipeline did not curate directions.

reaction | equation | compartment | EC | gene rule | PMID
Hexadecanoyl-[acyl-carrier protein]:malonyl-CoA C-acyltransferase(decarboxylating, oxoacyl- and enoyl-reducing) | H(+) + NADH(2-) + trans-Hexadec-2-enoyl-[acp] ⇌ NAD(+) + palmitoyl-[acyl-carrier protein] | intracellular | 1.3.1.9, 2.3.1.86 | BN389_08410 or BN389_10000 or BN389_17160 | -
Hexadecanoyl-[acyl-carrier protein:malonyl-CoA C-acyltransferase(decarboxylating, oxoacyl- and enoyl-reducing and thioester-hydrolysing) | H(+) + trans-Hexadec-2-enoyl-[acp] + NADPH ⇌ NADP(+) + palmitoyl-[acyl-carrier protein] | intracellular | 1.3.1.10, 2.3.1.85 | BN389_17160 or BN389_08410 or BN389_10000 | -
R07762 | CO(2) + 3-Oxostearoyl-[acp] + holo-[acyl-carrier protein] ⇌ carboxyacetyl-[acyl-carrier protein] + palmitoyl-[acyl-carrier protein] | intracellular | 2.3.1.179, 2.3.1.199, 2.3.1.41 | BN389_22340 | -
Acyl-[acyl-carrier-protein]:malonyl-[acyl-carrier-protein] C-acyltransferase (decarboxylating) | acetyl-[acyl-carrier protein] + carboxyacetyl-[acyl-carrier protein] ⇌ acetoacetyl-[acyl-carrier protein] + CO(2) + holo-[acyl-carrier protein] | intracellular | 2.3.1.179, 2.3.1.180, 2.3.1.41, 2.3.1.85, 2.3.1.86 | BN389_22350 or BN389_22340 | -
acetyl-CoA:[acyl-carrier-protein] S-acetyltransferase | CoA + acetyl-[acyl-carrier protein] ⇌ acetyl-CoA(4-) + holo-[acyl-carrier protein] | intracellular | 2.3.1.179, 2.3.1.180, 2.3.1.38, 2.3.1.41, 2.3.1.85, 2.3.1.86 | BN389_22350 | -
Tetradecanoyl-[acyl-carrier protein]:malonyl-[acyl-carrier-protein] C-acyltransferase (decarboxylating) | CO(2) + 3-oxopalmitoyl-[acyl-carrier protein] + holo-[acyl-carrier protein] ⇌ carboxyacetyl-[acyl-carrier protein] + myristoyl-[acyl-carrier protein] | intracellular | 2.3.1.179, 2.3.1.180, 2.3.1.41, 2.3.1.85, 2.3.1.86 | BN389_22340 | -
dodecanoyl-[acyl-carrier-protein]:malonyl-[acyl-carrier-protein] C-acyltransferase (decarboxylating) | CO(2) + 3-Oxotetradecanoyl-[acp] + holo-[acyl-carrier protein] ⇌ carboxyacetyl-[acyl-carrier protein] + a dodecanoyl-[acp] | intracellular | 2.3.1.179, 2.3.1.180, 2.3.1.41, 2.3.1.85, 2.3.1.86 | BN389_22340 | -
Dodecanoyl-[acyl-carrier protein]:malonyl-CoA C-acyltransferase(decarboxylating, oxoacyl- and enoyl-reducing) | H(+) + NADH(2-) + trans-Dodec-2-enoyl-[acp] ⇌ a dodecanoyl-[acp] + NAD(+) | intracellular | 1.3.1.9, 2.3.1.86 | BN389_08410 or BN389_10000 or BN389_17160 | -
Dodecanoyl-[acyl-carrier protein]: malonyl-CoA C-acyltransferase(decarboxylating, oxoacyl- and enoyl-reducing and thioester-hydrolysing) | H(+) + trans-Dodec-2-enoyl-[acp] + NADPH ⇌ NADP(+) + a dodecanoyl-[acp] | intracellular | 1.3.1.10, 2.3.1.85 | BN389_17160 or BN389_08410 or BN389_10000 | -
Butyryl-[acyl-carrier protein]:malonyl-CoA C-acyltransferase(decarboxylating, oxoacyl- and enoyl-reducing and thioester-hydrolysing) | H(+) + But-2-enoyl-[acyl-carrier protein] + NADPH ⇌ Butyryl-[acp] + NADP(+) | intracellular | 1.3.1.10 | BN389_17160 or BN389_08410 or BN389_10000 | -
Butyryl-[acyl-carrier protein]:malonyl-CoA C-acyltransferase(decarboxylating, oxoacyl- and enoyl-reducing) | H(+) + NADH(2-) + But-2-enoyl-[acyl-carrier protein] ⇌ Butyryl-[acp] + NAD(+) | intracellular | 1.3.1.9, 2.3.1.86 | BN389_08410 or BN389_10000 or BN389_17160 | -
butyryl-[acyl-carrier protein]:malonyl-[acyl-carrier-protein] C-acyltransferase (decarboxylating) | CO(2) + 3-Oxohexanoyl-[acp] + holo-[acyl-carrier protein] ⇌ carboxyacetyl-[acyl-carrier protein] + Butyryl-[acp] | intracellular | 2.3.1.179, 2.3.1.180, 2.3.1.41, 2.3.1.85, 2.3.1.86 | BN389_22340 | -
Decanoyl-[acyl-carrier protein]:malonyl-[acyl-carrier-protein] C-acyltransferase (decarboxylating) | CO(2) + 3-Oxododecanoyl-[acp] + holo-[acyl-carrier protein] ⇌ decanoyl-[acyl-carrier protein] + carboxyacetyl-[acyl-carrier protein] | intracellular | 2.3.1.179, 2.3.1.180, 2.3.1.41, 2.3.1.85, 2.3.1.86 | BN389_22340 | -
Decanoyl-[acyl-carrier protein]:malonyl-CoA C-acyltransferase(decarboxylating, oxoacyl- and enoyl-reducing) | H(+) + NADH(2-) + trans-Dec-2-enoyl-[acp] ⇌ decanoyl-[acyl-carrier protein] + NAD(+) | intracellular | 1.3.1.9, 2.3.1.86 | BN389_08410 or BN389_10000 or BN389_17160 | -
Decanoyl-[acyl-carrier protein]:malonyl-CoA C-acyltransferase(decarboxylating, oxoacyl- and enoyl-reducing and thioester-hydrolysing) | H(+) + trans-Dec-2-enoyl-[acp] + NADPH ⇌ decanoyl-[acyl-carrier protein] + NADP(+) | intracellular | 1.3.1.10, 2.3.1.85 | BN389_17160 or BN389_08410 or BN389_10000 | -
Tetradecanoyl-[acyl-carrier protein]:malonyl-CoA C-acyltransferase(decarboxylating, oxoacyl- and enoyl-reducing and thioester-hydrolysing) | H(+) + trans-Tetradec-2-enoyl-[acp] + NADPH ⇌ NADP(+) + myristoyl-[acyl-carrier protein] | intracellular | 1.3.1.10, 2.3.1.85 | BN389_17160 or BN389_08410 or BN389_10000 | -
Tetradecanoyl-[acyl-carrier protein]:malonyl-CoA C-acyltransferase(decarboxylating, oxoacyl- and enoyl-reducing) | H(+) + NADH(2-) + trans-Tetradec-2-enoyl-[acp] ⇌ myristoyl-[acyl-carrier protein] + NAD(+) | intracellular | 1.3.1.9, 2.3.1.86 | BN389_08410 or BN389_10000 or BN389_17160 | -
Octanoyl-[acyl-carrier protein]:malonyl-CoA C-acyltransferase(decarboxylating, oxoacyl- and enoyl-reducing) | H(+) + NADH(2-) + trans-Oct-2-enoyl-[acp] ⇌ NAD(+) + octanoyl-[acyl-carrier protein] | intracellular | 1.3.1.9, 2.3.1.86 | BN389_08410 or BN389_10000 or BN389_17160 | -
Hexanoyl-[acyl-carrier protein]:malonyl-CoA C-acyltransferase(decarboxylating, oxoacyl- and enoyl-reducing) | H(+) + NADH(2-) + trans-Hex-2-enoyl-[acp] ⇌ Hexanoyl-[acp] + NAD(+) | intracellular | 1.3.1.9, 2.3.1.86 | BN389_08410 or BN389_10000 or BN389_17160 | -
Hexanoyl-[acyl-carrier protein]:oxoacyl- and enoyl-reducing and thioester-hydrolysing) | H(+) + trans-Hex-2-enoyl-[acp] + NADPH ⇌ Hexanoyl-[acp] + NADP(+) | intracellular | 1.3.1.10, 2.3.1.85 | BN389_17160 or BN389_08410 or BN389_10000 | -
hexanoyl-[acyl-carrier protein]:malonyl-[acyl-carrier-protein] C-acyltransferase (decarboxylating) | CO(2) + 3-Oxooctanoyl-[acp] + holo-[acyl-carrier protein] ⇌ carboxyacetyl-[acyl-carrier protein] + Hexanoyl-[acp] | intracellular | 2.3.1.179, 2.3.1.180, 2.3.1.41, 2.3.1.85, 2.3.1.86 | BN389_22340 | -
Octanoyl-[acyl-carrier protein]:malonyl-[acyl-carrier-protein] C-acyltransferase (decarboxylating) | CO(2) + 3-Oxodecanoyl-[acp] + holo-[acyl-carrier protein] ⇌ carboxyacetyl-[acyl-carrier protein] + octanoyl-[acyl-carrier protein] | intracellular | 2.3.1.179, 2.3.1.180, 2.3.1.41, 2.3.1.85, 2.3.1.86 | BN389_22340 | -
Malonyl-CoA:[acyl-carrier-protein] S-malonyltransferase | CoA + carboxyacetyl-[acyl-carrier protein] ⇌ malonyl-CoA(5-) + holo-[acyl-carrier protein] | intracellular | 2.3.1.0, 2.3.1.39, 2.3.1.85, 2.3.1.86 | BN389_18340 | -
Acetyl-CoA:carbon-dioxide ligase (ADP-forming) | H(+) + malonyl-CoA(5-) + ADP + phosphate ⇌ acetyl-CoA(4-) + ATP + bicarbonate | intracellular | 6.4.1.2 | BN389_13800 or BN389_13810 or BN389_15970 or BN389_15980 | -
Octanoyl-[acyl-carrier protein]:malonyl-CoA C-acyltransferase(decarboxylating, oxoacyl- and enoyl-reducing and thioester-hydrolysing) | H(+) + trans-Oct-2-enoyl-[acp] + NADPH ⇌ NADP(+) + octanoyl-[acyl-carrier protein] | intracellular | 1.3.1.10, 2.3.1.85 | BN389_17160 or BN389_08410 or BN389_10000 | -
R07763 | H(+) + 3-Oxostearoyl-[acp] + NADPH ⇌ 3-Hydroxyoctadecanoyl-[acp] + NADP(+) | intracellular | 1.1.1.100 | BN389_14190 or BN389_18330 or BN389_27960 | -
(3R)-3-Hydroxypalmitoyl-[acyl-carrier-protein]:NADP+ oxidoreductase | H(+) + 3-oxopalmitoyl-[acyl-carrier protein] + NADPH ⇌ (3R)-3-Hydroxypalmitoyl-[acyl-carrier protein] + NADP(+) | intracellular | 1.1.1.100, 2.3.1.85, 2.3.1.86 | BN389_14190 or BN389_18330 or BN389_27960 | -
(3R)-3-Hydroxytetradecanoyl-[acyl-carrier-protein]:NADP+ oxidoreductase | H(+) + 3-Oxotetradecanoyl-[acp] + NADPH ⇌ (3R)-3-Hydroxytetradecanoyl-[acyl-carrier protein] + NADP(+) | intracellular | 1.1.1.100, 2.3.1.85, 2.3.1.86 | BN389_14190 or BN389_18330 or BN389_27960 | -
(3R)-3-Hydroxydodecanoyl-[acyl-carrier-protein]:NADP+ oxidoreductase | H(+) + 3-Oxododecanoyl-[acp] + NADPH ⇌ (R)-3-Hydroxydodecanoyl-[acp] + NADP(+) | intracellular | 1.1.1.100, 2.3.1.85, 2.3.1.86 | BN389_14190 or BN389_18330 or BN389_27960 | -
(3R)-3-Hydroxydecanoyl-[acyl-carrier-protein]:NADP+ oxidoreductase | H(+) + 3-Oxodecanoyl-[acp] + NADPH ⇌ (3R)-3-Hydroxydecanoyl-[acyl-carrier protein] + NADP(+) | intracellular | 1.1.1.100, 2.3.1.85, 2.3.1.86 | BN389_14190 or BN389_18330 or BN389_27960 | -
(3R)-3-Hydroxyoctanoyl-[acyl-carrier-protein]:NADP+ oxidoreductase | H(+) + 3-Oxooctanoyl-[acp] + NADPH ⇌ (3R)-3-Hydroxyoctanoyl-[acyl-carrier protein] + NADP(+) | intracellular | 1.1.1.100, 2.3.1.85, 2.3.1.86 | BN389_14190 or BN389_18330 or BN389_27960 | -
(3R)-3-Hydroxyhexanoyl-[acyl-carrier-protein]:NADP+ oxidoreductase | H(+) + 3-Oxohexanoyl-[acp] + NADPH ⇌ (R)-3-Hydroxyhexanoyl-[acp] + NADP(+) | intracellular | 1.1.1.100, 2.3.1.85, 2.3.1.86 | BN389_14190 or BN389_18330 or BN389_27960 | -
(3R)-3-Hydroxybutanoyl-[acyl-carrier protein]:NADP+ oxidoreductase | H(+) + acetoacetyl-[acyl-carrier protein] + NADPH ⇌ NADP(+) + (3R)-3-Hydroxybutanoyl-[acyl-carrier protein] | intracellular | 1.1.1.100, 2.3.1.85, 2.3.1.86 | BN389_14190 or BN389_18330 or BN389_27960 | -
R07765 | H(+) + NADH(2-) + (2E)-Octadecenoyl-[acp] ⇌ Octadecanoyl-[acyl-carrier protein] + NAD(+) | intracellular | 1.3.1.93 | BN389_10000 or BN389_08410 | -

Subsystem: Fatty acid biosynthesis